A KEGG organism pathway
Organism: Phycisphaera mikurensis (Prokaryotes > Bacteria > Planctomycetota > Phycisphaera) (part 6 of 6)
The steps and any description are KEGG's general ones. This genome's genes are matched to them by orthology.

## Further reactions
* Thymidine <=> dTMP. dTMP + H2O <=> Thymidine + Orthophosphate (R01569, EC 3.1.3.5). Catalysed by 5'/3'-nucleotidase: surE.
* 7,8-Diaminononanoate <=> 8-Amino-7-(carboxyamino)nonanoate. 7,8-Diaminononanoate + CO2 <=> 8-Amino-7-(carboxyamino)nonanoate (R12933, EC 6.3.3.3). Catalysed by dethiobiotin synthetase: bioD.
* Biotin <=> Biotinyl-5'-AMP. ATP + Biotin <=> Diphosphate + Biotinyl-5'-AMP (R01074, EC 6.3.4.15). Catalysed by BirA family transcriptional regulator, biotin operon repressor / biotin---[acetyl-CoA-carboxylase] ligase: PSMK_23030.
* Biotinyl-5'-AMP <=> Holo-[carboxylase]. Biotinyl-5'-AMP + Apo-[carboxylase] <=> AMP + Holo-[carboxylase] (R05145, EC 6.3.4.15). Catalysed by BirA family transcriptional regulator, biotin operon repressor / biotin---[acetyl-CoA-carboxylase] ligase: PSMK_23030.
* Allantoate <=> (S)-Ureidoglycine. Allantoate + H2O <=> (S)-Ureidoglycine + Ammonia + CO2 (R02423, EC 3.5.3.9). Catalysed by allantoate deiminase: PSMK_30640.
* (S)-Ureidoglycine <=> (S)-Ureidoglycolate. (S)-Ureidoglycine + H2O <=> (S)-Ureidoglycolate + Ammonia (R05554, EC 3.5.3.26). Catalysed by (S)-ureidoglycine aminohydrolase: PSMK_30630.
* (S)-Ureidoglycolate <=> Ammonia + Glyoxylate. (S)-Ureidoglycolate + H2O <=> Glyoxylate + 2 Ammonia + CO2 (R00469, EC 3.5.1.116). Catalysed by ureidoglycolate amidohydrolase: PSMK_30620.
* Urea <=> HCO3-. Urea + 2 H2O <=> HCO3- + 2 Ammonia (R13420, EC 3.5.1.5). Catalysed by urease subunit alpha: ureC (PSMK_13760); urease subunit gamma/beta: ureAB (PSMK_12290).
* Starch <=> alpha-D-Glucose. Starch + H2O <=> D-Glucose + Starch (R01790, EC 3.2.1.3). Catalysed by glucoamylase: PSMK_13400.
* Starch <=> Dextrin. Starch <=> Dextrin + Maltose (R02112, EC 3.2.1.1, 3.2.1.133). Catalysed by alpha-amylase: PSMK_01280; cyclomaltodextrinase / maltogenic alpha-amylase / neopullulanase: PSMK_19040; alpha-amylase: PSMK_24260.
* Cyclomaltodextrin <=> Maltodextrin. Cyclomaltodextrin + H2O <=> Maltodextrin (R03122, EC 3.2.1.54). Catalysed by cyclomaltodextrinase / maltogenic alpha-amylase / neopullulanase: PSMK_19040.
* Maltodextrin <=> Maltose. Maltodextrin + H2O <=> Maltose (R11262, EC 3.2.1.1, 3.2.1.133). Catalysed by alpha-amylase: PSMK_01280; cyclomaltodextrinase / maltogenic alpha-amylase / neopullulanase: PSMK_19040; alpha-amylase: PSMK_24260.
* Tetrahydrobiopterin <=> 7,8-Dihydrobiopterin. Tetrahydrobiopterin + NADP+ <=> 7,8-Dihydrobiopterin + NADPH + H+ (R11765, EC 1.5.1.3). Catalysed by dihydrofolate reductase: folA.
* Naringenin 7-O-beta-D-glucoside <=> Naringin. Naringin + H2O <=> Naringenin 7-O-beta-D-glucoside + beta-L-Rhamnose (R13064, EC 3.2.1.40). Catalysed by alpha-L-rhamnosidase: PSMK_16430, PSMK_17820, PSMK_27190.
* Naringenin <=> Naringenin 7-O-beta-D-glucoside. Naringenin 7-O-beta-D-glucoside + H2O <=> Naringenin + beta-D-Glucose (R13081, EC 3.2.1.21). Catalysed by beta-glucosidase: PSMK_23440.
* (S)-4-Hydroxymandelonitrile <=> Dhurrin. Dhurrin + H2O <=> (S)-4-Hydroxymandelonitrile + beta-D-Glucose (R10035, EC 3.2.1.21). Catalysed by beta-glucosidase: PSMK_23440.
* Galactosylceramide <=> Sulfatide. Sulfatide + H2O <=> Galactosylceramide + Sulfate (R04856, EC 3.1.6.1). Catalysed by arylsulfatase: PSMK_09670, PSMK_11570, PSMK_27950.
* Reduced FMN <=> Prenylated FMNH2. Dimethylallyl phosphate + Reduced FMN <=> Prenylated FMNH2 + Orthophosphate (R11225, EC 2.5.1.129). Catalysed by flavin prenyltransferase: PSMK_00140.
* L-Ribulose 5-phosphate <=> L-Ribulose. ATP + L-Ribulose <=> ADP + L-Ribulose 5-phosphate (R02439, EC 2.7.1.16). Catalysed by L-ribulokinase: araB.
* D-Galacturonate <=> D-Galactaro-1,5-lactone. D-Galacturonate + NAD+ <=> D-Galactaro-1,5-lactone + NADH + H+ (R10841, EC 1.1.1.203). Catalysed by uronate dehydrogenase: PSMK_08710, PSMK_09030.
* Molybdoenzyme molybdenum cofactor <=> Guanylyl molybdenum cofactor. Molybdoenzyme molybdenum cofactor + GTP <=> Guanylyl molybdenum cofactor + Diphosphate (R11581, EC 2.7.7.77). Catalysed by molybdenum cofactor guanylyltransferase: mobA (PSMK_20300).
* 5-Oxoproline <=> L-Glutamate. ATP + 5-Oxoproline + 2 H2O <=> ADP + Orthophosphate + L-Glutamate (R00251, EC 3.5.2.9). Catalysed by 5-oxoprolinase (ATP-hydrolysing) subunit B: PSMK_17160.
* Propanoate <=> Propanoyl-CoA. ATP + Propanoate + CoA <=> AMP + Diphosphate + Propanoyl-CoA (R00925, EC 6.2.1.1). Catalysed by acetyl-CoA synthetase: acsA.
* D-Tagatose 6-phosphate <=> D-Tagatose 1,6-bisphosphate. D-Tagatose 6-phosphate + ATP <=> D-Tagatose 1,6-bisphosphate + ADP (R03236, EC 2.7.1.11). Catalysed by ATP-dependent phosphofructokinase / diphosphate-dependent phosphofructokinase: PSMK_31710.
* myo-Inositol 4-phosphate <=> myo-Inositol. myo-Inositol 4-phosphate + H2O <=> myo-Inositol + Orthophosphate (R01186, EC 3.1.3.25). Catalysed by myo-inositol-1(or 4)-monophosphatase: PSMK_03530.
* Agmatine <=> N-Carbamoylputrescine. Agmatine + H2O <=> N-Carbamoylputrescine + Ammonia (R01416, EC 3.5.3.12). Catalysed by agmatine deiminase: aguA (PSMK_01600).
* N-Carbamoylputrescine <=> Putrescine. N-Carbamoylputrescine + H2O <=> Putrescine + CO2 + Ammonia (R01152, EC 3.5.1.53). Catalysed by N-carbamoylputrescine amidase: PSMK_01610.
* 5-Hydroxy-N-formylkynurenine <=> 5-Hydroxykynurenine. 5-Hydroxy-N-formylkynurenine + H2O <=> 5-Hydroxykynurenine + Formate (R04911, EC 3.5.1.9). Catalysed by arylformamidase: PSMK_21820.
* Creatinine <=> Creatine. Creatinine + H2O <=> Creatine (R01884, EC 3.5.2.10). Catalysed by creatinine amidohydrolase: PSMK_08650, PSMK_13250.
* Creatinine <=> N-Methylhydantoin. Creatinine + H2O <=> N-Methylhydantoin + Ammonia (R02922, EC 3.5.4.21). Catalysed by cytosine/creatinine deaminase: PSMK_14970; cytosine/creatinine deaminase: PSMK_26970.
* 3'-Phosphoadenylyl sulfate <=> Adenylyl sulfate. 3'-Phosphoadenylyl sulfate + H2O <=> Adenylyl sulfate + Orthophosphate (R00508, EC 3.1.3.7). Catalysed by 3'(2'), 5'-bisphosphate nucleotidase: PSMK_23810.
* Parapyruvate <=> Pyruvate. Parapyruvate <=> 2 Pyruvate (R00008, EC 4.1.3.17). Catalysed by 4-hydroxy-4-methyl-2-oxoglutarate aldolase: PSMK_09360.
* D-Galactose <=> D-Tagatose (R13545, EC 5.3.1.4). Catalysed by L-arabinose isomerase: PSMK_17960, araA.
* Arabinan <=> L-Arabinose. Arabinan + H2O <=> Arabinan + L-Arabinose (R01762, EC 3.2.1.55). Catalysed by alpha-L-arabinofuranosidase: PSMK_09730, PSMK_11840.
* Lactose <=> alpha-D-Glucose + D-Galactose. Lactose + H2O <=> alpha-D-Glucose + D-Galactose (R01678, EC 3.2.1.23). Catalysed by beta-galactosidase: PSMK_04900, PSMK_09920, PSMK_16290, PSMK_19190, PSMK_21160.
* Raffinose <=> Sucrose. Raffinose + H2O <=> D-Galactose + Sucrose (R01103, EC 3.2.1.22). Catalysed by alpha-galactosidase: PSMK_02000; alpha-galactosidase: PSMK_08660.
* Raffinose <=> Melibiose. Raffinose + H2O <=> Melibiose + D-Fructose (R02410, EC 3.2.1.26). Catalysed by beta-fructofuranosidase: PSMK_09430, PSMK_24240.
* Melibiose <=> D-Glucose. Melibiose + H2O <=> D-Galactose + D-Glucose (R01101, EC 3.2.1.22). Catalysed by alpha-galactosidase: PSMK_02000; alpha-galactosidase: PSMK_08660.
* Stachyose <=> D-Gal alpha 1->6D-Gal alpha 1->6D-Glucose. Stachyose + H2O <=> D-Gal alpha 1->6D-Gal alpha 1->6D-Glucose + D-Fructose (R03635, EC 3.2.1.26). Catalysed by beta-fructofuranosidase: PSMK_09430, PSMK_24240.
* D-Gal alpha 1->6D-Gal alpha 1->6D-Glucose <=> D-Galactose. D-Gal alpha 1->6D-Gal alpha 1->6D-Glucose + H2O <=> D-Galactose + Melibiose (R05549, EC 3.2.1.22). Catalysed by alpha-galactosidase: PSMK_02000; alpha-galactosidase: PSMK_08660.
* Raffinose <=> Stachyose. Stachyose + H2O <=> Raffinose + D-Galactose (R03634, EC 3.2.1.22). Catalysed by alpha-galactosidase: PSMK_02000; alpha-galactosidase: PSMK_08660.
* sn-Glycerol 3-phosphate <=> Glycerone phosphate. sn-Glycerol 3-phosphate + NAD+ <=> Glycerone phosphate + NADH + H+ (R00842, EC 1.1.1.94). Catalysed by glycerol-3-phosphate dehydrogenase (NAD(P)+): gpsA (PSMK_22320).
* sn-Glycerol 3-phosphate <=> Glycerone phosphate. sn-Glycerol 3-phosphate + NADP+ <=> Glycerone phosphate + NADPH + H+ (R00844, EC 1.1.1.94). Catalysed by glycerol-3-phosphate dehydrogenase (NAD(P)+): gpsA.
* sn-Glycerol 3-phosphate <=> Glycerol. ATP + Glycerol <=> ADP + sn-Glycerol 3-phosphate (R00847, EC 2.7.1.30). Catalysed by glycerol kinase: glpK (PSMK_23360).
* sn-Glycerol 3-phosphate <=> Glycerone phosphate. sn-Glycerol 3-phosphate + FAD <=> Glycerone phosphate + FADH2 (R00848, EC 1.1.5.3). Catalysed by glycerol-3-phosphate dehydrogenase: glpD (PSMK_04110), glpD (PSMK_23350).
* sn-Glycerol 3-phosphate <=> 1-Acyl-sn-glycerol 3-phosphate. Acyl phosphate + sn-Glycerol 3-phosphate <=> 1-Acyl-sn-glycerol 3-phosphate + Orthophosphate (R12241, EC 2.3.1.275). Catalysed by acyl phosphate:glycerol-3-phosphate acyltransferase: plsY (PSMK_15030).
* N-Acetyl-D-glucosamine 6-phosphate <=> N-Acetylmuramic acid 6-phosphate. (R)-Lactate + N-Acetyl-D-glucosamine 6-phosphate <=> N-Acetylmuramic acid 6-phosphate + H2O (R08555, EC 4.2.1.126). Catalysed by N-acetylmuramic acid 6-phosphate etherase: PSMK_12900.
* cis-4-Hydroxy-D-proline <=> 1-Pyrroline-4-hydroxy-2-carboxylate. cis-4-Hydroxy-D-proline + Oxygen <=> 1-Pyrroline-4-hydroxy-2-carboxylate + Hydrogen peroxide (R04221, EC 1.4.3.3). Catalysed by D-amino-acid oxidase: PSMK_13080.
* Lactosylceramide <=> Globotriaosylceramide. H2O + Globotriaosylceramide <=> D-Galactose + Lactosylceramide (R05961, EC 3.2.1.22). Catalysed by alpha-galactosidase: PSMK_02000; alpha-galactosidase: PSMK_08660.
* Globotriaosylceramide <=> Globoside. H2O + Globoside <=> N-Acetyl-D-galactosamine + Globotriaosylceramide (R05963, EC 3.2.1.52). Catalysed by hexosaminidase: PSMK_30530.
* GM3 <=> GM2. GM2 + H2O <=> GM3 + N-Acetyl-D-galactosamine (R06004, EC 3.2.1.52). Catalysed by hexosaminidase: PSMK_30530.
* CDP-diacylglycerol <=> Phosphatidylglycerophosphate. CDP-diacylglycerol + sn-Glycerol 3-phosphate <=> CMP + Phosphatidylglycerophosphate (R01801, EC 2.7.8.5). Catalysed by CDP-diacylglycerol---glycerol-3-phosphate 3-phosphatidyltransferase: pgsA (PSMK_20830).
* Cardiolipin <=> Phosphatidylglycerol. 2 Phosphatidylglycerol <=> Cardiolipin + Glycerol (R07390, EC 2.7.8.-). Catalysed by cardiolipin synthase A/B: cls (PSMK_26800), PSMK_30730.
* D-Glucose 6-phosphate <=> D-Glucose. ATP + D-Glucose <=> ADP + D-Glucose 6-phosphate (R00299, EC 2.7.1.2). Catalysed by glucokinase: glk.
* D-Glucose 6-phosphate <=> D-Fructose 6-phosphate (R00771, EC 5.3.1.9). Catalysed by glucose-6-phosphate isomerase: pgi.
* D-Ornithine <=> 5-Amino-2-oxopentanoic acid. D-Ornithine + H2O + Oxygen <=> 5-Amino-2-oxopentanoic acid + Ammonia + Hydrogen peroxide (R02457, EC 1.4.3.3). Catalysed by D-amino-acid oxidase: PSMK_13080.
* D-Ornithine <=> 5-Amino-2-oxopentanoic acid. D-Ornithine + 2-Oxo acid <=> 5-Amino-2-oxopentanoic acid + D-Amino acid (R02459, EC 2.6.1.21). Catalysed by D-alanine transaminase: PSMK_17250.
* Lactosylceramide <=> Glucosylceramide. Lactosylceramide + H2O <=> Glucosylceramide + D-Galactose (R03355, EC 3.2.1.23). Catalysed by beta-galactosidase: PSMK_04900, PSMK_09920, PSMK_16290, PSMK_19190, PSMK_21160.
* Lactosylceramide sulfate <=> Gangliotriaosylceramide-II3 sulfate. Gangliotriaosylceramide-II3 sulfate + H2O <=> Lactosylceramide sulfate + N-Acetyl-D-galactosamine (R12963, EC 3.2.1.52). Catalysed by hexosaminidase: PSMK_30530.
* Glutathione disulfide <=> Glutathione. 2 Glutathione + NADP+ <=> Glutathione disulfide + NADPH + H+ (R00115, EC 1.8.1.7). Catalysed by glutathione reductase (NADPH): PSMK_05950, PSMK_08350.
* L-Fucono-1,5-lactone <=> L-Fuconate. L-Fucono-1,5-lactone + H2O <=> L-Fuconate (R10689, EC 3.1.1.120). Catalysed by L-fucono-1,5-lactonase: PSMK_16300.
* 4-Carboxy-4-hydroxy-2-oxoadipate <=> Oxaloacetate. 4-Carboxy-4-hydroxy-2-oxoadipate <=> Oxaloacetate + Pyruvate (R00350, EC 4.1.3.17). Catalysed by 4-hydroxy-4-methyl-2-oxoglutarate aldolase: PSMK_09360.
* 4-Hydroxy-2-oxoglutarate <=> Glyoxylate. 4-Hydroxy-2-oxoglutarate <=> Pyruvate + Glyoxylate (R00470, EC 4.1.3.42). Catalysed by 2-dehydro-3-deoxyphosphogluconate aldolase / (4S)-4-hydroxy-2-oxoglutarate aldolase: eda.
* Formamide <=> Ammonia. Formamide + H2O <=> Formate + Ammonia (R00524, EC 3.5.1.49). Catalysed by formamidase: PSMK_27760.
* L-Asparagine <=> L-Aspartate. ATP + L-Aspartate + L-Glutamine + H2O <=> AMP + Diphosphate + L-Asparagine + L-Glutamate (R00578, EC 6.3.5.4). Catalysed by asparagine synthase (glutamine-hydrolysing): PSMK_22260.
* ITP <=> IMP. ITP + H2O <=> IMP + Diphosphate (R00720, EC 3.6.1.66). Catalysed by XTP/dITP diphosphohydrolase: PSMK_24000.
* ITP <=> IDP. ATP + IDP <=> ADP + ITP (R00722, EC 2.7.4.6). Catalysed by nucleoside-diphosphate kinase: ndk.
* ADP-ribose <=> D-Ribose 5-phosphate. ADP-ribose + H2O <=> AMP + D-Ribose 5-phosphate (R01054, EC 3.6.1.13, 3.6.1.-). Catalysed by ADP-ribose diphosphatase: nudF (PSMK_27850).
* O-Acetyl-L-homoserine <=> L-Homocysteine. O-Acetyl-L-homoserine + Hydrogen sulfide <=> L-Homocysteine + Acetate (R01287, EC 2.5.1.49). Catalysed by O-acetylhomoserine (thiol)-lyase: metY.
* Acyl-[acyl-carrier protein] <=> trans-2,3-Dehydroacyl-[acyl-carrier protein]. Acyl-[acyl-carrier protein] + NADP+ <=> trans-2,3-Dehydroacyl-[acyl-carrier protein] + NADPH + H+ (R01404, EC 1.3.1.10). Catalysed by enoyl-[acyl-carrier protein] reductase I: fabI.
* 5-Methylcytosine <=> Thymine. 5-Methylcytosine + H2O <=> Thymine + Ammonia (R01411, EC 3.5.4.1). Catalysed by cytosine/creatinine deaminase: PSMK_14970; cytosine/creatinine deaminase: PSMK_26970.
* 1,4-beta-D-Xylan <=> D-Xylose. D-Xylose + 1,4-beta-D-Xylan <=> 1,4-beta-D-Xylan + H2O (R01433, EC 3.2.1.37). Catalysed by xylan 1,4-beta-xylosidase: PSMK_07980.
* 2-Dehydro-3-deoxy-D-xylonate <=> Pyruvate. 2-Dehydro-3-deoxy-D-xylonate <=> Pyruvate + Glycolaldehyde (R01782, EC 4.1.2.28). Catalysed by 2-dehydro-3-deoxy-D-pentonate aldolase: PSMK_11540.
* D-Xylose <=> D-Xylulose (R01432, EC 5.3.1.5). Catalysed by xylose isomerase: xylA.
* Cob(I)alamin <=> Cobamide coenzyme. ATP + Cob(I)alamin <=> Triphosphate + Cobamide coenzyme (R01492, EC 2.5.1.17). Catalysed by cob(I)alamin adenosyltransferase: PSMK_25610.
* Deoxycytidine <=> dCMP. dCMP + H2O <=> Deoxycytidine + Orthophosphate (R01664, EC 3.1.3.5). Catalysed by 5'/3'-nucleotidase: surE.
* Pyridoxal <=> Pyridoxamine. Pyridoxamine + H2O + Oxygen <=> Pyridoxal + Ammonia + Hydrogen peroxide (R01710, EC 1.4.3.5). Catalysed by pyridoxamine 5'-phosphate oxidase: PSMK_01310, pdxH.
* Pyridoxal <=> Pyridoxine. Pyridoxine + Oxygen <=> Pyridoxal + Hydrogen peroxide (R01711, EC 1.4.3.5). Catalysed by pyridoxamine 5'-phosphate oxidase: PSMK_01310, pdxH.
* (R)-S-Lactoylglutathione <=> (R)-Lactate. (R)-S-Lactoylglutathione + H2O <=> Glutathione + (R)-Lactate (R01736, EC 3.1.2.6). Catalysed by hydroxyacylglutathione hydrolase: PSMK_28950.
* O-Acetyl-L-homoserine <=> L-Homoserine. Acetyl-CoA + L-Homoserine <=> CoA + O-Acetyl-L-homoserine (R01776, EC 2.3.1.31). Catalysed by homoserine O-acetyltransferase/O-succinyltransferase: metX.
* O-Acetyl-L-homoserine <=> L-Homocysteine. O-Acetyl-L-homoserine + Thiosulfate + Thioredoxin + H+ <=> L-Homocysteine + Sulfite + Thioredoxin disulfide + Acetate (R02026). Catalysed by O-acetylhomoserine (thiol)-lyase: metY.
* (S)-Lactaldehyde <=> (S)-Lactate. (S)-Lactaldehyde + NAD+ + H2O <=> (S)-Lactate + NADH + H+ (R01446, EC 1.2.1.22). Catalysed by lactaldehyde dehydrogenase / glycolaldehyde dehydrogenase: PSMK_25480.
* Nicotinamide-beta-riboside <=> Nicotinamide D-ribonucleotide. Nicotinamide D-ribonucleotide + H2O <=> Nicotinamide-beta-riboside + Orthophosphate (R02323, EC 3.1.3.5). Catalysed by 5'/3'-nucleotidase: surE.
* Nicotinamide D-ribonucleotide <=> NAD+. ATP + Nicotinamide D-ribonucleotide <=> Diphosphate + NAD+ (R00137, EC 2.7.7.18). Catalysed by nicotinate-nucleotide adenylyltransferase: nadD.
* L-Rhamnose <=> L-Rhamnulose (R02437, EC 5.3.1.14). Catalysed by L-rhamnose isomerase / sugar isomerase: PSMK_29340.
* L-Rhamnulose <=> L-Rhamnulose 1-phosphate. ATP + L-Rhamnulose <=> ADP + L-Rhamnulose 1-phosphate (R03014, EC 2.7.1.5). Catalysed by rhamnulokinase: rhaB.
* Deoxyuridine <=> dUMP. dUMP + H2O <=> Deoxyuridine + Orthophosphate (R02102, EC 3.1.3.5). Catalysed by 5'/3'-nucleotidase: surE.
* (R)-S-Lactoylglutathione <=> Methylglyoxal. (R)-S-Lactoylglutathione <=> Glutathione + Methylglyoxal (R02530, EC 4.4.1.5). Catalysed by lactoylglutathione lyase: PSMK_25620.
* beta-D-Fructose 6-phosphate <=> alpha-D-Glucose 6-phosphate. alpha-D-Glucose 6-phosphate <=> beta-D-Fructose 6-phosphate (R02740, EC 5.3.1.9). Catalysed by glucose-6-phosphate isomerase: pgi.
* 2-Deoxy-D-ribose 5-phosphate <=> D-Glyceraldehyde 3-phosphate. 2-Deoxy-D-ribose 5-phosphate <=> D-Glyceraldehyde 3-phosphate + Acetaldehyde (R01066, EC 4.1.2.4). Catalysed by deoxyribose-phosphate aldolase: deoC (PSMK_26990).
* 3-Oxoacyl-[acyl-carrier protein] <=> (3R)-3-Hydroxyacyl-[acyl-carrier protein]. (3R)-3-Hydroxyacyl-[acyl-carrier protein] + NADP+ <=> 3-Oxoacyl-[acyl-carrier protein] + NADPH + H+ (R02767, EC 1.1.1.100). Catalysed by 3-oxoacyl-[acyl-carrier protein] reductase: fabG.
* (3R)-3-Hydroxyacyl-[acyl-carrier protein] <=> trans-2,3-Dehydroacyl-[acyl-carrier protein]. (3R)-3-Hydroxyacyl-[acyl-carrier protein] <=> trans-2,3-Dehydroacyl-[acyl-carrier protein] + H2O (R10208, EC 4.2.1.59). Catalysed by 3-hydroxyacyl-[acyl-carrier-protein] dehydratase: fabZ, PSMK_24100, PSMK_30870; UDP-3-O-[3-hydroxymyristoyl] N-acetylglucosamine deacetylase / 3-hydroxyacyl-[acyl-carrier-protein] dehydratase: lpxC_fabZ.
* UDP-N-acetylmuramoyl-L-alanine <=> UDP-N-acetylmuramoyl-L-alanyl-D-glutamate. ATP + UDP-N-acetylmuramoyl-L-alanine + D-Glutamate <=> ADP + Orthophosphate + UDP-N-acetylmuramoyl-L-alanyl-D-glutamate (R02783, EC 6.3.2.9). Catalysed by UDP-N-acetylmuramoylalanine--D-glutamate ligase: murD (PSMK_14660).
* UDP-N-acetylmuramoyl-L-alanyl-gamma-D-glutamyl-L-lysine <=> UDPMurNAc(oyl-L-Ala-D-gamma-Glu-L-Lys-D-Ala-D-Ala). ATP + UDP-N-acetylmuramoyl-L-alanyl-gamma-D-glutamyl-L-lysine + D-Alanyl-D-alanine <=> ADP + Orthophosphate + UDPMurNAc(oyl-L-Ala-D-gamma-Glu-L-Lys-D-Ala-D-Ala) (R04573, EC 6.3.2.10). Catalysed by UDP-N-acetylmuramoyl-tripeptide--D-alanyl-D-alanine ligase: murF.
* UDPMurNAc(oyl-L-Ala-D-gamma-Glu-L-Lys-D-Ala-D-Ala) <=> MurAc(oyl-L-Ala-D-gamma-Glu-L-Lys-D-Ala-D-Ala)-diphospho-undecaprenol. UDPMurNAc(oyl-L-Ala-D-gamma-Glu-L-Lys-D-Ala-D-Ala) + di-trans,poly-cis-Undecaprenyl phosphate <=> UMP + MurAc(oyl-L-Ala-D-gamma-Glu-L-Lys-D-Ala-D-Ala)-diphospho-undecaprenol (R05629, EC 2.7.8.13). Catalysed by phospho-N-acetylmuramoyl-pentapeptide-transferase: mraY.
* MurAc(oyl-L-Ala-D-gamma-Glu-L-Lys-D-Ala-D-Ala)-diphospho-undecaprenol <=> Undecaprenyl-diphospho-N-acetylmuramoyl-(N-acetylglucosamine)-L-alanyl-gamma-D-glutamyl-L-lysyl-D-alanyl-D-alanine. MurAc(oyl-L-Ala-D-gamma-Glu-L-Lys-D-Ala-D-Ala)-diphospho-undecaprenol + UDP-N-acetyl-alpha-D-glucosamine <=> Undecaprenyl-diphospho-N-acetylmuramoyl-(N-acetylglucosamine)-L-alanyl-gamma-D-glutamyl-L-lysyl-D-alanyl-D-alanine + UDP (R05662, EC 2.4.1.227). Catalysed by UDP-N-acetylglucosamine--N-acetylmuramyl-(pentapeptide) pyrophosphoryl-undecaprenol N-acetylglucosamine transferase: murG.
* XTP <=> Xanthosine 5'-phosphate. XTP + H2O <=> Xanthosine 5'-phosphate + Diphosphate (R02720, EC 3.6.1.66). Catalysed by XTP/dITP diphosphohydrolase: PSMK_24000.
* Pantetheine <=> Pantetheine 4'-phosphate. ATP + Pantetheine <=> ADP + Pantetheine 4'-phosphate (R02971, EC 2.7.1.33). Catalysed by type III pantothenate kinase: coaX.
* UDP-N-acetylmuramoyl-L-alanine <=> UDP-N-acetylmuramate. ATP + UDP-N-acetylmuramate + L-Alanine <=> ADP + Orthophosphate + UDP-N-acetylmuramoyl-L-alanine (R03193, EC 6.3.2.8). Catalysed by UDP-N-acetylmuramate--alanine ligase: murC (PSMK_24040).
* 2',3'-Cyclic AMP <=> 3'-AMP. 2',3'-Cyclic AMP + H2O <=> 3'-AMP (R03537, EC 3.1.4.16). Catalysed by 2',3'-cyclic-nucleotide 2'-phosphodiesterase: PSMK_11230.
* 3'-AMP <=> Adenosine. 3'-AMP + H2O <=> Adenosine + Orthophosphate (R01562, EC 3.1.3.6). Catalysed by 5'/3'-nucleotidase: surE.
* 2',3'-Cyclic UMP <=> 3'-UMP. 2',3'-Cyclic UMP + H2O <=> 3'-UMP (R03538, EC 3.1.4.16). Catalysed by 2',3'-cyclic-nucleotide 2'-phosphodiesterase: PSMK_11230.
* 3'-UMP <=> Uridine. 3'-UMP + H2O <=> Uridine + Orthophosphate (R01877, EC 3.1.3.6). Catalysed by 5'/3'-nucleotidase: surE.
* Carbamate <=> Carbamoyl phosphate. ATP + Carbamate <=> ADP + Carbamoyl phosphate (R01395, EC 6.3.5.5). Catalysed by carbamoyl-phosphate synthase large subunit: carB; carbamoyl-phosphate synthase small subunit: carA.
* D-Allose 6-phosphate <=> D-Allulose 6-phosphate (R09030, EC 5.3.1.6). Catalysed by ribose 5-phosphate isomerase B: rpiB.
* L-Selenocysteine <=> L-Alanine + Hydrogen selenide. L-Selenocysteine + Reduced acceptor <=> Hydrogen selenide + L-Alanine + Acceptor (R03599, EC 4.4.1.16). Catalysed by cysteine desulfurase / selenocysteine lyase: sufS (PSMK_31120).
* Glutaminyl-tRNA <=> L-Glutamine. ATP + L-Glutamine + tRNA(Gln) <=> AMP + Diphosphate + Glutaminyl-tRNA (R03652, EC 6.1.1.18). Catalysed by glutaminyl-tRNA synthetase: glnS (PSMK_03780).
* Phylloquinone <=> Phylloquinol. Phylloquinone + NADH + H+ <=> Phylloquinol + NAD+ (R03816, EC 1.6.5.2). Catalysed by NAD(P)H dehydrogenase (quinone): PSMK_30980.
* Glutaminyl-tRNA <=> L-Glutamyl-tRNA(Gln). Glutaminyl-tRNA + L-Glutamate + Orthophosphate + ADP <=> L-Glutamyl-tRNA(Gln) + L-Glutamine + ATP + H2O (R03905, EC 6.3.5.7). Catalysed by aspartyl-tRNA(Asn)/glutamyl-tRNA(Gln) amidotransferase subunit A: gatA (PSMK_16140); aspartyl-tRNA(Asn)/glutamyl-tRNA(Gln) amidotransferase subunit B: gatB (PSMK_26710); aspartyl-tRNA(Asn)/glutamyl-tRNA(Gln) amidotransferase subunit C: gatC (PSMK_16150).
* 2',3'-Cyclic CMP <=> 3'-CMP. 2',3'-Cyclic CMP + H2O <=> 3'-CMP (R03929, EC 3.1.4.16). Catalysed by 2',3'-cyclic-nucleotide 2'-phosphodiesterase: PSMK_11230.
* 3'-CMP <=> Cytidine. 3'-CMP + H2O <=> Cytidine + Orthophosphate (R02370, EC 3.1.3.6). Catalysed by 5'/3'-nucleotidase: surE.
* Globoside <=> alpha-D-Galactosyl-(1->4)-beta-D-galactosyl-(1->4)-beta-D-glucosyl-(1<->1)-ceramide. alpha-D-Galactosyl-(1->4)-beta-D-galactosyl-(1->4)-beta-D-glucosyl-(1<->1)-ceramide + N-Acetyl-D-galactosamine <=> Globoside + H2O (R04184, EC 3.2.1.52). Catalysed by hexosaminidase: PSMK_30530.
* alpha-D-Galactosyl-(1->4)-beta-D-galactosyl-(1->4)-beta-D-glucosyl-(1<->1)-ceramide <=> Lactosylceramide. alpha-D-Galactosyl-(1->4)-beta-D-galactosyl-(1->4)-beta-D-glucosyl-(1<->1)-ceramide + H2O <=> D-Galactose + Lactosylceramide (R03618, EC 3.2.1.22). Catalysed by alpha-galactosidase: PSMK_02000; alpha-galactosidase: PSMK_08660.
* N-Acetyl-D-galactosaminyl-(N-acetylneuraminyl)-D-galactosyl-D-glucosylceramide <=> GM3. N-Acetyl-D-galactosaminyl-(N-acetylneuraminyl)-D-galactosyl-D-glucosylceramide + H2O <=> GM3 + N-Acetyl-D-galactosamine (R04586, EC 3.2.1.52). Catalysed by hexosaminidase: PSMK_30530.
* Phenylpropanoate <=> cis-3-(Carboxy-ethyl)-3,5-cyclo-hexadiene-1,2-diol. Phenylpropanoate + Oxygen + NADH + H+ <=> cis-3-(Carboxy-ethyl)-3,5-cyclo-hexadiene-1,2-diol + NAD+ (R06782, EC 1.14.12.19). Catalysed by 3-phenylpropionate/trans-cinnamate dioxygenase ferredoxin reductase component: PSMK_20850.
* Selenohomocysteine <=> L-Selenomethionine. Selenohomocysteine + 5-Methyltetrahydropteroyltri-L-glutamate <=> L-Selenomethionine + Tetrahydropteroyltri-L-glutamate (R09365, EC 2.1.1.13). Catalysed by 5-methyltetrahydrofolate--homocysteine methyltransferase: PSMK_14570, PSMK_14580.
* L-Selenomethionine <=> Selenomethionyl-tRNA(Met). ATP + L-Selenomethionine + tRNA(Met) <=> AMP + Diphosphate + Selenomethionyl-tRNA(Met) (R04773, EC 6.1.1.10). Catalysed by methionyl-tRNA synthetase: metG (PSMK_15220).
* GA2 <=> Lactosylceramide. GA2 + H2O <=> Lactosylceramide + N-Acetyl-D-galactosamine (R03492, EC 3.2.1.52). Catalysed by hexosaminidase: PSMK_30530.
* 2',3'-Cyclic GMP <=> Guanosine 3'-phosphate. 2',3'-Cyclic GMP + H2O <=> Guanosine 3'-phosphate (R05135, EC 3.1.4.16). Catalysed by 2',3'-cyclic-nucleotide 2'-phosphodiesterase: PSMK_11230.
* Guanosine 3'-phosphate <=> Guanosine. Guanosine 3'-phosphate + H2O <=> Guanosine + Orthophosphate (R02148, EC 3.1.3.6). Catalysed by 5'/3'-nucleotidase: surE.
* 1D-chiro-Inositol <=> 1-Keto-D-chiro-inositol. 1D-chiro-Inositol + NAD+ <=> 1-Keto-D-chiro-inositol + NADH + H+ (R09951, EC 1.1.1.369). Catalysed by myo-inositol 2-dehydrogenase / D-chiro-inositol 1-dehydrogenase: PSMK_19690.
* Linamarin <=> Acetone cyanohydrin. Linamarin + H2O <=> Acetone cyanohydrin + beta-D-Glucose (R10040, EC 3.2.1.21). Catalysed by beta-glucosidase: PSMK_23440.
* (S)-2-Aminobutanoate <=> 2-Oxobutanoate. (S)-2-Aminobutanoate + 2-Oxoglutarate <=> 2-Oxobutanoate + L-Glutamate (R10991, EC 2.6.1.42). Catalysed by branched-chain amino acid aminotransferase: PSMK_19370, ilvE.
* H. pylori KDO2-lipid IVA <=> Stearoyl-KDO2-lipid IVA. Octadecanoyl-[acyl-carrier protein] + H. pylori KDO2-lipid IVA <=> Stearoyl-KDO2-lipid IVA + Acyl-carrier protein (R12193, EC 2.3.1.-). Catalysed by Kdo2-lipid IVA lauroyltransferase/acyltransferase: PSMK_14770.
* Acyl-[acyl-carrier protein] <=> Acyl phosphate. Acyl-[acyl-carrier protein] + Orthophosphate <=> Acyl phosphate + Acyl-carrier protein (R12240, EC 2.3.1.274). Catalysed by phosphate acyltransferase: plsX (PSMK_17290).
* Daidzin <=> Daidzein. Daidzin + H2O <=> Daidzein + beta-D-Glucose (R13051, EC 3.2.1.21). Catalysed by beta-glucosidase: PSMK_23440.
* Acyl-[acyl-carrier protein] + Malonyl-[acyl-carrier protein] <=> 3-Oxoacyl-[acyl-carrier protein] + CO2 + Acyl-carrier protein (R02768, EC 2.3.1.179). Catalysed by 3-oxoacyl-[acyl-carrier-protein] synthase II: fabF, PSMK_30840.

## Other genes on the map
* atpB (PSMK_01950): ATP synthase subunit a [K02108]
* atpF (PSMK_01970): ATP synthase subunit b [K02109]
* atpE (PSMK_01960): ATP synthase subunit c [K02110]
* atpA (PSMK_01990): ATP synthase subunit alpha [K02111; EC 7.1.2.2, 7.2.2.1]
* atpD (PSMK_30500): ATP synthase subunit beta [K02112; EC 7.1.2.2, 7.2.2.1]
* atpH (PSMK_01980): ATP synthase subunit delta [K02113]
* atpC (PSMK_08110): putative ATP synthase subunit epsilon [K02114]
* atpG (PSMK_25760): ATP synthase subunit gamma [K02115]
* ctaD (PSMK_29450): cytochrome c oxidase subunit I [K02274; EC 7.1.1.9]
* ctaC (PSMK_29430): cytochrome c oxidase subunit II [K02275; EC 7.1.1.9]
* ctaE (PSMK_29460): putative cytochrome c oxidase subunit III [K02276; EC 7.1.1.9]
* PSMK_29480: cytochrome c oxidase subunit III family protein [K02276; EC 7.1.1.9]
* ctaF (PSMK_29470): cytochrome c oxidase subunit IV [K02277; EC 7.1.1.9]
* PSMK_16310: hypothetical protein [K02431; EC 5.1.3.29]
* PSMK_12800: putative glucosamine-6-phosphate deaminase [K02564; EC 3.5.99.6]
* PSMK_14280: putative glycosyltransferase [K02841; EC 2.4.99.23]
* PSMK_06170: glycosyltransferase [K02843; EC 2.4.99.24]
* PSMK_06160: putative glycosyltransferase [K02844; EC 2.4.1.-]
* PSMK_00470: putative glycosyltransferase [K02849; EC 2.4.99.25]
* PSMK_21500: putative penicillin-binding protein [K03587; EC 3.4.16.4]
* ndh (PSMK_24250): NADH dehydrogenase [K03885; EC 1.6.5.9]
* PSMK_08120: putative penicillin-binding protein [K05515; EC 3.4.16.4]
* dac (PSMK_13070): D-alanyl-D-alanine carboxypeptidase [K07259; EC 3.4.16.4, 3.4.21.-]
* dac (PSMK_26230): putative D-alanyl-D-alanine carboxypeptidase [K07259; EC 3.4.16.4, 3.4.21.-]
* PSMK_02900: cytochrome c family protein [K08738]
* crtI (PSMK_03760): phytoene dehydrogenase [K10210; EC 1.14.99.44]

This pathway is Metabolic pathways - Phycisphaera mikurensis.
KEGG pathway phm01100

## Modules complete in this genome
* Lysine biosynthesis, DAP aminotransferase pathway, aspartate => lysine (M00527)
* Valine/isoleucine biosynthesis, pyruvate => valine / 2-oxobutanoate => isoleucine (M00019)
* Cysteine biosynthesis, serine => cysteine (M00021)
* Shikimate pathway, phosphoenolpyruvate + erythrose-4P => chorismate (M00022)
* Riboflavin biosynthesis, plants and bacteria, GTP => riboflavin/FMN/FAD (M00125)
* De novo purine biosynthesis, PRPP + glutamine => IMP (M00048)
* Adenine ribonucleotide biosynthesis, IMP => ADP,ATP (M00049)
* Guanine ribonucleotide biosynthesis, IMP => GDP,GTP (M00050)
* Pyrimidine ribonucleotide biosynthesis, UMP => UDP/UTP,CDP/CTP (M00052)
* beta-Oxidation, acyl-CoA synthesis (M00086)
* CMP-KDO biosynthesis, ribulose-5P => CMP-KDO (M00063)
* NADH:quinone oxidoreductase, prokaryotes (M00144)
* Citrate cycle, first carbon oxidation, oxaloacetate => 2-oxoglutarate (M00010)
* Citrate cycle, second carbon oxidation, 2-oxoglutarate => oxaloacetate (M00011)
* Glycolysis, core module involving three-carbon compounds (M00002)
* Gluconeogenesis, oxaloacetate => fructose-6P (M00003)
* Pentose phosphate pathway (Pentose phosphate cycle) (M00004)
* PRPP biosynthesis, ribose-5P => PRPP (M00005)
* Pentose phosphate pathway, oxidative phase, glucose-6P => ribulose-5P (M00006)
* Glycolysis (Embden-Meyerhof pathway), glucose => pyruvate (M00001)
* NAD biosynthesis, aspartate => quinolinate => NAD (M00115)
* Pentose phosphate pathway, non-oxidative phase, fructose-6P => ribose-5P (M00007)
* Citrate cycle (TCA cycle, Krebs cycle) (M00009)
* Proline biosynthesis, glutamate => proline (M00015)
* Coenzyme A biosynthesis, pantothenate => CoA (M00120)
* Biotin biosynthesis, pimeloyl-ACP/CoA => biotin (M00123)
* Lycopene biosynthesis, geranylgeranyl-PP => lycopene (M00097)
* Cytochrome c oxidase, prokaryotes (M00155)
* Glycine cleavage system (M00621)
* Assimilatory nitrate reduction, nitrate => ammonia (M00531)
* F-type ATPase, prokaryotes and chloroplasts (M00157)
* Leucine biosynthesis, 2-oxoisovalerate => 2-oxoisocaproate (M00432)
* Fatty acid biosynthesis, initiation (M00082)
* Fatty acid biosynthesis, elongation (M00083)
* CAM (Crassulacean acid metabolism), dark (M00168)
* Pyruvate oxidation, pyruvate => acetyl-CoA (M00307)
* Phosphatidylcholine (PC) biosynthesis, PE => PC (M00091)
* Phosphatidylethanolamine (PE) biosynthesis, PA => PS => PE (M00093)
* Arginine biosynthesis, ornithine => arginine (M00844)
* Siroheme biosynthesis, glutamyl-tRNA => siroheme (M00846)
* dTDP-L-Rha biosynthesis, Glc-1P => dTDP-L-Rha (M00793)
* Lipoic acid biosynthesis, plants and bacteria, octanoyl-ACP => dihydrolipoyl-E2/H (M00881)
* Guanine ribonucleotide degradation, GMP => Urate (M00959)
* Adenine ribonucleotide degradation, AMP => Urate (M00958)
* GDP-L-Fuc biosynthesis, GDP-Man => GDP-L-Fuc (M01016)
* PreQ1 biosynthesis, GTP => 7-Aminomethyl-7-deazaguanine (M00988)
* UDP-GlcA/GalA biosynthesis, UDP-Glc => UDP-GlcA => UDP-GalA (M00999)
* GDP-D-Rha4N biosynthesis, Fru-6P => GDP-D-Rha4N (M01006)
* GDP-Man biosynthesis, Fru-6P => GDP-Man (M01000)

## Related pathways
* Glycolysis / Gluconeogenesis; Citrate cycle (TCA cycle); Pentose phosphate pathway; Pentose and glucuronate interconversions; Fructose and mannose metabolism; Galactose metabolism; Ascorbate and aldarate metabolism; Fatty acid biosynthesis; Fatty acid degradation; Ubiquinone and other terpenoid-quinone biosynthesis; Oxidative phosphorylation; Arginine biosynthesis; Purine metabolism; Pyrimidine metabolism; Alanine, aspartate and glutamate metabolism; Glycine, serine and threonine metabolism; Monobactam biosynthesis; Cysteine and methionine metabolism; Valine, leucine and isoleucine degradation; Valine, leucine and isoleucine biosynthesis; Lysine biosynthesis; Lysine degradation; Arginine and proline metabolism; Carbapenem biosynthesis; Histidine metabolism; Tyrosine metabolism; Phenylalanine metabolism; Benzoate degradation; Tryptophan metabolism; Phenylalanine, tyrosine and tryptophan biosynthesis; Novobiocin biosynthesis; beta-Alanine metabolism; Selenocompound metabolism; Cyanoamino acid metabolism; D-Amino acid metabolism; Glutathione metabolism; Starch and sucrose metabolism; Other glycan degradation; Amino sugar and nucleotide sugar metabolism; Streptomycin biosynthesis; Polyketide sugar unit biosynthesis; Acarbose and validamycin biosynthesis; Lipopolysaccharide biosynthesis; O-Antigen nucleotide sugar biosynthesis; O-Antigen repeat unit biosynthesis; Exopolysaccharide biosynthesis; Peptidoglycan biosynthesis; Teichoic acid biosynthesis; Glycerolipid metabolism; Inositol phosphate metabolism; Glycerophospholipid metabolism; Sphingolipid metabolism; Pyruvate metabolism; Aminobenzoate degradation; Glyoxylate and dicarboxylate metabolism; Nitrotoluene degradation; Propanoate metabolism; Butanoate metabolism; C5-Branched dibasic acid metabolism; One carbon pool by folate; Methane metabolism; Carbon fixation by Calvin cycle; Other carbon fixation pathways; Thiamine metabolism; Riboflavin metabolism; Vitamin B6 metabolism; Nicotinate and nicotinamide metabolism; Pantothenate and CoA biosynthesis; Biotin metabolism; Lipoic acid metabolism; Folate biosynthesis; Porphyrin metabolism; Terpenoid backbone biosynthesis; Carotenoid biosynthesis; Sesquiterpenoid and triterpenoid biosynthesis; Nitrogen metabolism; Sulfur metabolism; Degradation of flavonoids; Biosynthesis of various plant secondary metabolites
